Organism: Mus musculus
Category: Metabolite Pathway / Metabolic

Reactions among these elements:
1. Dihydroxyacetone phosphate + NADH => Glycerol 3-phosphate + NAD; catalyst: Glycerol-3-phosphate dehydrogenase [NAD(+)], cytoplasmic (Gpd1)
2. Eicosanoyl-CoA + Glycerol 3-phosphate => Coenzyme A + LysoPA(20:0/0:0); catalyst: Glycerol-3-phosphate acyltransferase (Gpam)
3. LysoPA(20:0/0:0) + Isotetradecanoyl-CoA => Coenzyme A + PA(20:0/i-14:0); catalyst: 1-Acyl-sn-glycerol-3-phosphate acyltransferase (Agpat2)
4. PA(20:0/i-14:0) + Water => DG(20:0/i-14:0/0:0) + Phosphate; catalyst: Phosphatidate phosphatase (Lpin1)
5. DG(20:0/i-14:0/0:0) + Docosanoyl-CoA => TG(20:0/i-14:0/22:0) + Coenzyme A; catalyst: Diacylglycerol O-acyltransferase

Proteins:
Glycerol-3-phosphate dehydrogenase [NAD(+)], cytoplasmic (Gpd1, P13707); Glycerol-3-phosphate dehydrogenase [NAD(+)], cytoplasmic (Gpd1, Q5DTS5); Glycerol-3-phosphate acyltransferase; 1-acyl-sn-glycerol-3-phosphate acyltransferase

Genes in the diagram:
Gpam, Agpat1, Lpin1, Dgat1

Metabolites:
Coenzyme A; DG(20:0/i-14:0/0:0); Dihydroxyacetone phosphate; Docosanoyl-CoA; Eicosanoyl-CoA; Glycerol 3-phosphate; Hydrogen Ion; Isotetradecanoyl-CoA; LysoPA(20:0/0:0); NAD; NADH; PA(20:0/i-14:0); Phosphate; TG(20:0/i-14:0/22:0); Water

Summary:
A triglyceride (TG, triacylglycerol, TAG, or triacylglyceride) is an ester derived from glycerol and three fatty acids. Triglycerides are the main constituents of body fat in humans and other animals, as well as vegetable fat. They are also present in the blood to enable the bidirectional transference of adipose fat and blood glucose from the liver, and are a major component of human skin oils. (Wikipedia) De novo biosynthesis of triglycerides is also known as the phosphatidic acid pathway, and it is mainly associated with the liver and adipose tissue. All membrane-localized enzymes are coloured dark green in the image. First, dihydroxyacetone phosphate (or glycerone phosphate) from glycolysis is used by the cytosolic enzyme glycerol-3-phosphate dehydrogenase [NAD(+)] to synthesize sn-glycerol 3-phosphate. Second, the mitochondrial outer membrane enzyme glycerol-3-phosphate acyltransferase esterifies an acyl-group to the sn-1 position of sn-glycerol 3-phosphate to form 1-acyl-sn-glycerol 3-phosphate (lysophosphatidic acid or LPA). The next three steps are localized to the endoplasmic reticulum membrane. The enzyme 1-acyl-sn-glycerol-3-phosphate acyltransferase converts LPA into phosphatidic acid (1,2-diacyl-sn-glycerol 3-phosphate) by esterifying an acyl-group to the sn-2 position of the glycerol backbone. Next, magnesium-dependent phosphatidate phosphatase catalyzes the conversion of phosphatidic acid into diacylglycerol. Last, the enzyme diacylglycerol O-acyltransferase synthesizes triacylglycerol from diacylglycerol and a fatty acyl-CoA.

References:
PMID 3027100, PMID 3755721, PMID 3015943, PMID 1721057, PMID 16682971, PMID 16141072, PMID 9299423, PMID 14656967, PMID 15367102, PMID 11792863, PMID 11138012, PMID 9789033

Pathway: De Novo Triacylglycerol Biosynthesis TG(20:0/i-14:0/22:0) (SMP0140703)